Cardiolipin Biosynthesis CL(18:0/18:1(11Z)/18:0/18:1(11Z)) (SMP0028103, PW028980)

Organism: Homo sapiens
Category: Metabolite Pathway / Metabolic

Description:
Cardiolipin (CL) is an important component of the inner mitochondrial membrane where it constitutes about 20% of the total lipid composition. It is essential for the optimal function of numerous enzymes that are involved in mitochondrial energy metabolism. (Wikipedia) Cardiolipin biosynthesis occurs mainly in the mitochondria, but there also exists an alternative synthesis route for CDP-diacylglycerol that takes place in the endoplasmic reticulum. This second route may supplement this pathway. All membrane-localized enzymes are coloured dark green in the image. First, dihydroxyacetone phosphate (or glycerone phosphate) from glycolysis is used by the cytosolic enzyme glycerol-3-phosphate dehydrogenase [NAD(+)] to synthesize sn-glycerol 3-phosphate. Second, the mitochondrial outer membrane enzyme glycerol-3-phosphate acyltransferase esterifies an acyl-group to the sn-1 position of sn-glycerol 3-phosphate to form 1-acyl-sn-glycerol 3-phosphate (lysophosphatidic acid or LPA). Third, the enzyme 1-acyl-sn-glycerol-3-phosphate acyltransferase converts LPA into phosphatidic acid (PA or 1,2-diacyl-sn-glycerol 3-phosphate) by esterifying an acyl-group to the sn-2 position of the glycerol backbone. PA is then transferred to the inner mitochondrial membrane to continue cardiolipin synthesis. Fourth, magnesium-dependent phosphatidate cytidylyltransferase catalyzes the conversion of PA into CDP-diacylglycerol. Fifth, CDP-diacylglycerol--glycerol-3-phosphate 3-phosphatidyltransferase synthesizes phosphatidylglycerophosphate (PGP). Sixth, phosphatidylglycerophosphatase and protein-tyrosine phosphatase dephosphorylates PGP to form phosphatidylglycerol (PG). Last, cardiolipin synthase catalyzes the synthesis of cardiolipin by transferring a phosphatidyl group from a second CDP-diacylglycerol to PG. It requires a divalent metal cation cofactor.

Proteins:
Phosphatidate cytidylyltransferase 2 (CDS2, O95674); Cardiolipin synthase (CRLS1, Q9UJA2); CDP-diacylglycerol--glycerol-3-phosphate 3-phosphatidyltransferase, mitochondrial (PGS1, Q32NB8); Glycerol-3-phosphate acyltransferase 1, mitochondrial (GPAM, Q9HCL2); Glycerol-3-phosphate dehydrogenase [NAD(+)], cytoplasmic (GPD1, P21695); Phosphatidylglycerophosphatase and protein-tyrosine phosphatase 1 (PTPMT1, Q8WUK0); 1-acyl-sn-glycerol-3-phosphate acyltransferase epsilon (AGPAT5, Q9NUQ2)

Metabolites:
CDP-DG(18:0/18:1(11Z)); CL(18:0/18:1(11Z)/18:0/18:1(11Z)); Coenzyme A; Cytidine monophosphate; Cytidine triphosphate; Dihydroxyacetone phosphate; Glycerol 3-phosphate; Hydrogen Ion; LPA(18:0/0:0); NAD; NADH; PA(18:0/18:1(11Z)); PG(18:0/18:1(11Z)); PGP(18:0/18:1(11Z)); Phosphate; Pyrophosphate; Stearoyl-CoA; Water; cis-Vaccenoyl-CoA

Reactions and transport:
1. NADH + Dihydroxyacetone phosphate + Hydrogen Ion => NAD + Glycerol 3-phosphate; catalysed by Glycerol-3-phosphate dehydrogenase [NAD(+)], cytoplasmic (GPD1)
2. Stearoyl-CoA + Glycerol 3-phosphate => Coenzyme A + LPA(18:0/0:0); catalysed by Glycerol-3-phosphate acyltransferase 1, mitochondrial (GPAM)
3. LPA(18:0/0:0) + cis-Vaccenoyl-CoA => Coenzyme A + PA(18:0/18:1(11Z)); catalysed by 1-acyl-sn-glycerol-3-phosphate acyltransferase epsilon (AGPAT5)
4. Cytidine triphosphate + PA(18:0/18:1(11Z)) => CDP-DG(18:0/18:1(11Z)) + Pyrophosphate; catalysed by Phosphatidate cytidylyltransferase 2 (CDS2); EC 2.7.7.41
5. CDP-DG(18:0/18:1(11Z)) + Glycerol 3-phosphate => Cytidine monophosphate + PGP(18:0/18:1(11Z)); catalysed by CDP-diacylglycerol--glycerol-3-phosphate 3-phosphatidyltransferase, mitochondrial (PGS1); EC 2.7.8.5
6. Water + PGP(18:0/18:1(11Z)) => PG(18:0/18:1(11Z)) + Phosphate; catalysed by Phosphatidylglycerophosphatase and protein-tyrosine phosphatase 1 (PTPMT1)
7. PG(18:0/18:1(11Z)) + CDP-DG(18:0/18:1(11Z)) => Cytidine monophosphate + CL(18:0/18:1(11Z)/18:0/18:1(11Z)); catalysed by Cardiolipin synthase (CRLS1)

Linked pathways:
Glycolysis via Dihydroxyacetone phosphate

References:
PMID 16678169, PMID 21173190, PMID 22409430, PMID 18238778, PMID 16460752, PMID 24549054, PMID 7772607, PMID 14702039, PMID 17974005